Brachypodium_distachyon_SEED_model (dengxiao01/model_contorl): Phenylalanine metabolism
Organism: Brachypodium distachyon
7 reactions and 17 genes.
The model file names no subsystems; reactions are grouped by the subsystem or pathway that their identifiers have in BiGG, VMH, KEGG or MetaCyc, so a group may be only a fragment of its pathway.

1. L-Phenylalanine:2-oxoglutarate aminotransferase (rxn00493_c0), EC 2.6.1.1, 2.6.1.5, 2.6.1.57
   2-Oxoglutarate + L-Phenylalanine <-> L-Glutamate + Phenylpyruvate  (cytosol_0)
   Genes: Bradi2g50500.1 or Bradi1g38280.1 or Bradi3g09050.3 or Bradi2g56330.1 or Bradi3g54200.1 or Bradi2g24300.2

2. L-Phenylalanine:2-oxoglutarate aminotransferase (rxn00493_d0), EC 2.6.1.1, 2.6.1.5, 2.6.1.57
   2-Oxoglutarate + L-Phenylalanine <-> L-Glutamate + Phenylpyruvate  (stroma_0)
   Genes: Bradi2g50500.1 or Bradi1g38280.1 or Bradi3g09050.3 or Bradi2g56330.1 or Bradi3g54200.1 or Bradi2g24300.2

3. L-Phenylalanine:2-oxoglutarate aminotransferase (rxn00493_m0), EC 2.6.1.1, 2.6.1.5, 2.6.1.57
   2-Oxoglutarate + L-Phenylalanine <-> L-Glutamate + Phenylpyruvate  (mitochondria_0)
   Genes: Bradi2g50500.1 or Bradi1g38280.1 or Bradi3g09050.3 or Bradi2g56330.1 or Bradi3g54200.1 or Bradi2g24300.2

4. L-Phenylalanine:2-oxoglutarate aminotransferase (rxn00493_x0), EC 2.6.1.1, 2.6.1.5, 2.6.1.57
   2-Oxoglutarate + L-Phenylalanine <-> L-Glutamate + Phenylpyruvate  (peroxisome_0)
   Genes: Bradi2g50500.1 or Bradi1g38280.1 or Bradi3g09050.3 or Bradi2g56330.1 or Bradi3g54200.1 or Bradi2g24300.2

5. L phenylalanine ammonia lyase trans cinnamate forming (rxn00495_c0), EC 4.3.1.24, 4.3.1.25, 4.3.1.5
   L-Phenylalanine -> NH3 + (E)-Cinnamate  (cytosol_0)
   Genes: Bradi5g15830.1 or Bradi3g47120.1 or Bradi3g49270.1 or Bradi3g49250.2 or Bradi3g48840.1 or Bradi3g49280.1 or Bradi3g47110.1 or Bradi3g49260.1

6. trans-Cinnamate,NADPH:oxygen oxidoreductase (2-hydroxylating) (rxn01612_c0), EC 1.14.13.14
   NADPH + O2 + H+ + (E)-Cinnamate -> H2O + NADP + trans-2-Hydroxycinnamate  (cytosol_0)
   Genes: unknown gene

7. S-Adenosyl-L-methionine:caffeoyl-CoA 3-O-methyltransferase (rxn01426_c0), EC 2.1.1.104
   S-Adenosyl-L-methionine + Caffeoyl-CoA <-> S-Adenosyl-homocysteine + H+ + Feruloyl-CoA  (cytosol_0)
   Genes: Bradi4g33340.1 or Bradi3g39420.1 or Bradi1g48370.2